673548.0 (lanl/friendlyNets): Folate biosynthesis
Organism: Comamonas terrae
15 reactions and 16 genes.
The model file names no subsystems; reactions are grouped by the subsystem or pathway that their identifiers have in BiGG, VMH, KEGG or MetaCyc, so a group may be only a fragment of its pathway.

- L-Glutamine + Chorismate <=> L-Glutamate + ADC in the cytosol. chorismate:L-glutamine aminotransferase (EC 2.6.1.85), encoded by pabB or Cte04_RS12465 or Cte04_RS08855.
- ATP + L-Glutamate + Dihydropteroate => ADP + Phosphate + H+ + Dihydrofolate in the cytosol. 7,8-dihydropteroate:L-glutamate ligase (ADP-forming) (EC 6.3.2.12, 6.3.2.17), encoded by folC and folC.
- ATP + L-Glutamate + Tetrahydrofolate => THF-L-glutamate + ADP + Phosphate + H+ in the cytosol. Tetrahydrofolate:L-glutamate gamma-ligase (ADP-forming) (EC 6.3.2.17), encoded by folC.
- ADC => Pyruvate + H+ + ABEE in the cytosol. 4-amino-4-deoxychorismate pyruvate-lyase (EC 4.1.3.38), encoded by pabB or Cte04_RS12465.
- ABEE + 2-Amino-4-hydroxy-6-hydroxymethyl-7-8-dihydropteridinediphosphate => PPi + H+ + Dihydropteroate in the cytosol. 2-amino-4-hydroxy-6-hydroxymethyl-7,8-dihydropteridine-diphosphate:4-aminobenzoate 2-amino-4-hydroxydihydropteridine-6-methenyltransferase (EC 2.5.1.15), encoded by folP or folK.
- ABEE + 6-hydroxymethyl dihydropterin <=> H2O + Dihydropteroate in the cytosol. 2-amino-4-hydroxy-6-hydroxymethyl-7,8-dihydropteridine:4-aminobenzoate 2-amino-4-hydroxydihydropteridine-6-methenyltransferase (EC 2.5.1.15), encoded by folP or folK.
- H2O + GTP => Formamidopyrimidine nucleoside triphosphate in the cytosol. GTP 8,9-hydrolase (EC 3.5.4.16), encoded by folE.
- Formamidopyrimidine nucleoside triphosphate + H2O <=> 2,5-Diaminopyrimidine nucleoside triphosphate + Formate + H+ in the cytosol. formamidopyrimidine nucleoside triphosphate amidohydrolase (EC 3.5.4.16), encoded by folE.
- 2,5-Diaminopyrimidine nucleoside triphosphate <=> 2,5-Diamino-6-(5'-triphosphoryl-3',4'-trihydroxy-2'-oxopentyl)- amino-4-oxopyrimidine in the cytosol. 2,5-Diaminopyrimidine nucleoside triphosphate mutase (EC 3.5.4.16), encoded by folE.
- 2,5-Diamino-6-(5'-triphosphoryl-3',4'-trihydroxy-2'-oxopentyl)- amino-4-oxopyrimidine => H2O + 7,8-Dihydroneopterin 3'-triphosphate in the cytosol. 2-Amino-4-hydroxy-6-(erythro-1,2,3-trihydroxypropyl) dihydropteridine triphosphate hydrolase (EC 3.5.4.16), encoded by folE or Cte04_RS05715.
- 7,8-Dihydroneopterin 3'-triphosphate + H2O => Dihydroneopterin phosphate + PPi + 2 H+ in the cytosol. Dihydroneopterin triphosphate pyrophosphatase (EC 3.6.1.-, 3.6.1.67), encoded by nudB.
- 3 H2O + 7,8-Dihydroneopterin 3'-triphosphate => 3 Phosphate + 3 H+ + Dihydroneopterin in the cytosol. 2-Amino-4-hydroxy-6-(erythro-1,2,3-trihydroxypropyl) dihydropteridine triphosphate phosphohydrolase (alkaline optimum) (EC 3.1.3.1), encoded by Cte04_RS04695 or Cte04_RS05980 or Cte04_RS05975 or Cte04_RS03145 or Cte04_RS10405.
- Dihydroneopterin <=> Glycolaldehyde + 6-hydroxymethyl dihydropterin in the cytosol. 2-amino-4-hydroxy-6-(D-erythro-1,2,3-trihydroxypropyl)-7,8-dihydropteridine glycolaldehyde-lyase (EC 4.1.2.25), encoded by Cte04_RS09675.
- ATP + 6-hydroxymethyl dihydropterin => AMP + H+ + 2-Amino-4-hydroxy-6-hydroxymethyl-7-8-dihydropteridinediphosphate in the cytosol. ATP:2-amino-4-hydroxy-6-hydroxymethyl-7,8-dihydropteridine 6'-pyrophosphotransferase (EC 2.7.6.3), encoded by folK.
- Base Q + 2 NADP <=> 7-Cyano-7-deazaguanine + 2 NADPH + 3 H+ in the cytosol. 7-aminomethyl-7-carbaguanine:NADP+ oxidoreductase (EC 1.7.1.13), encoded by queF.

Genes: folP, folK, Cte04_RS09675, nudB, folE, Cte04_RS05715, Cte04_RS04695, Cte04_RS05980, Cte04_RS05975, Cte04_RS03145, Cte04_RS10405, pabB, Cte04_RS12465, Cte04_RS08855, folC, queF